GCA_006742065.1 (dienerlab/2026_strain_course): pentose phosphate pathway (partial)
Organism: an organism or community that the file does not name
10 reactions and 5 genes.

- D-Ribulose5-phosphate <-> D-Xylulose5-phosphate in the cytosol. D-Ribulose-5-phosphate 3-epimerase (EC 5.1.3.1), encoded by AP019716_1_2462 or AP019716_1_898.
- D-fructose-6-phosphate + Glyceraldehyde3-phosphate <-> D-Xylulose5-phosphate + D-Erythrose4-phosphate in the cytosol. D-Fructose 6-phosphate:D-glyceraldehyde-3-phosphate glycolaldehyde transferase (EC 2.2.1.1), encoded by AP019716_1_2895 or AP019717_1_251 or AP019717_1_363.
- Glyceraldehyde3-phosphate + Sedoheptulose7-phosphate <-> ribose-5-phosphate + D-Xylulose5-phosphate in the cytosol. Sedoheptulose-7-phosphate:D-glyceraldehyde-3-phosphate glycolaldehyde transferase (EC 2.2.1.1), encoded by AP019716_1_2895 or AP019717_1_251 or AP019717_1_363.
- ribose-5-phosphate + Aminofructose 6-phosphate <-> Sedoheptulose7-phosphate + Iminoerythrose 4-phosphate in the cytosol. sedoheptulose-7-phosphate:D-glyceraldehyde-3-phosphate glycolaldehydetransferase (EC 2.2.1.1), encoded by AP019716_1_2895 or AP019717_1_251 or AP019717_1_363.
- TPP + Sedoheptulose7-phosphate <-> ribose-5-phosphate + 2-(1,2-Dihydroxyethyl)-TPP in the cytosol. D-Sedoheptulose-7-phosphate:thiamin diphosphate glycolaldehydetransferase (EC 2.2.1.1), encoded by AP019716_1_2895 or AP019717_1_251 or AP019717_1_363.
- TPP + D-Xylulose5-phosphate <-> Glyceraldehyde3-phosphate + 2-(1,2-Dihydroxyethyl)-TPP in the cytosol. D-xylulose-5-phosphate:thiamin diphosphate glycolaldehydetransferase (EC 2.2.1.1), encoded by AP019716_1_2895 or AP019717_1_251 or AP019717_1_363.
- Glyceraldehyde3-phosphate + Sedoheptulose7-phosphate <-> D-Xylulose5-phosphate + alpha-D-Ribose 5-phosphate in the cytosol. Sedoheptulose-7-phosphate:D-glyceraldehyde-3-phosphate glycolaldehyde transferase (EC 2.2.1.1), encoded by AP019716_1_2895 or AP019717_1_251 or AP019717_1_363.
- Glyceraldehyde3-phosphate + 6-O-phosphonato-beta-D-fructofuranose <-> D-Xylulose5-phosphate + D-Erythrose4-phosphate in the cytosol. beta-D-Fructose 6-phosphate:D-glyceraldehyde-3-phosphate glycolaldehyde transferase (EC 2.2.1.1), encoded by AP019716_1_2895 or AP019717_1_251 or AP019717_1_363.
- Aminofructose 6-phosphate + alpha-D-Ribose 5-phosphate <-> Sedoheptulose7-phosphate + Iminoerythrose 4-phosphate in the cytosol. sedoheptulose-7-phosphate:D-glyceraldehyde-3-phosphate glycolaldehydetransferase (EC 2.2.1.1), encoded by AP019716_1_2895 or AP019717_1_251 or AP019717_1_363.
- TPP + Sedoheptulose7-phosphate <-> 2-(1,2-Dihydroxyethyl)-TPP + alpha-D-Ribose 5-phosphate in the cytosol. D-Sedoheptulose-7-phosphate:thiamin diphosphate glycolaldehydetransferase (EC 2.2.1.1), encoded by AP019716_1_2895 or AP019717_1_251 or AP019717_1_363.

Genes: AP019716_1_2895, AP019717_1_251, AP019717_1_363, AP019716_1_2462, AP019716_1_898